One subsystem of AGORA2 Blautia gnavus ERR2221233, a genome-scale metabolic model of Blautia gnavus ERR2221233, version 2.01: 8 reactions and 11 genes.

reaction | equation | compartment | EC | gene rule | PMID
D-Fructose 1-Phosphate D-Glyceraldehyde-3-Phosphate-Lyase | D-Fructose 1-phosphate <=> Dihydroxyacetone phosphate + D-Glyceraldehyde | cytosol | 4.1.2.13 | ERR2221233.contigs.RAST.CDS.513 | -
L-fucose isomerase | L-fucose <=> L-fuculose | cytosol | 5.3.1.25 | ERR2221233.contigs.RAST.CDS.683 | -
L-fuculokinase | ATP + L-fuculose => ADP + L-Fuculose 1-phosphate + H+ | cytosol | 2.7.1.51 | ERR2221233.contigs.RAST.CDS.684 | -
Hexokinase (D-Fructose:ATP) | ATP + D-Fructose => ADP + D-Fructose 6-phosphate + H+ | cytosol | 2.7.1.1, 2.7.1.4 | ERR2221233.contigs.RAST.CDS.766 | -
Mannose-6-Phosphate Isomerase | D-Mannose 6-phosphate <=> D-Fructose 6-phosphate | cytosol | 5.3.1.8 | ERR2221233.contigs.RAST.CDS.1132 | -
Alpha-galactosidase (EC 3.2.1.22) | H2O + mannotriose (beta-1,4) <=> D-Galactose + Melibiose | cytosol | 3.2.1.22 | ERR2221233.contigs.RAST.CDS.1894 or ERR2221233.contigs.RAST.CDS.1216 or ERR2221233.contigs.RAST.CDS.1119 or ERR2221233.contigs.RAST.CDS.1893 | -
L-rhamnose isomerase | L-Rhamnose <=> L-Rhamnulose | cytosol | 5.3.1.14 | ERR2221233.contigs.RAST.CDS.928 | -
rhamnulokinase | ATP + L-Rhamnulose => ADP + H+ + L-Rhamnulose 1-phosphate | cytosol | 2.7.1.5 | ERR2221233.contigs.RAST.CDS.927 | -

Genes: ERR2221233.contigs.RAST.CDS.513, ERR2221233.contigs.RAST.CDS.683, ERR2221233.contigs.RAST.CDS.684, ERR2221233.contigs.RAST.CDS.766, ERR2221233.contigs.RAST.CDS.1132, ERR2221233.contigs.RAST.CDS.1894, ERR2221233.contigs.RAST.CDS.1216, ERR2221233.contigs.RAST.CDS.1119, ERR2221233.contigs.RAST.CDS.1893, ERR2221233.contigs.RAST.CDS.928, ERR2221233.contigs.RAST.CDS.927

Subsystem: Fructose and mannose metabolism